Arginine and proline metabolism in Haemophilus influenzae R2846
Subsystem of AGORA 1.03 Haemophilus influenzae R2846, a genome-scale metabolic model of Haemophilus influenzae R2846. It holds 17 reactions and 22 genes.

reaction | equation | compartment | EC | gene rule | PMID
1P4H2CBXLAH: 1-Pyrroline-4-hydroxy-2-carboxylate aminohydrolase (decyclizing) | 1-Pyrroline-4-hydroxy-2-carboxylate + H2O + H+ <=> 2,5-Dioxopentanoate + Ammonium | cytosol | - | g.545.peg.770 | -
ALPHNH: allophanate hydrolase | Allophanate + H2O + 3 H+ => 2 CO2 + 2 Ammonium | cytosol | 3.5.1.54 | g.545.peg.1392 and unknown gene | -
CBMK: Carbamate kinase | ATP + CO2 + Ammonium => ADP + Carbamoyl phosphate + 2 H+ | cytosol | - | g.545.peg.906 | -
ACOCT: N-acetylornithine carbamoyltransferase | N(2)-acetyl-L-ornithine + Carbamoyl phosphate => N-Acetyl-L-citrulline + phosphate | cytosol | - | 262727.1.peg.1646 | -
SUCORNTC: N-succinyl-L-ornithine transcarbamylase | Carbamoyl phosphate + N2-Succinyl-L-ornithine => phosphate + N-succinyl-L-citrulline | cytosol | - | - | -
SUCCITRDSs: N-succinyl-L-citrulline desuccinylase (spontaneous) | H2O + N-succinyl-L-citrulline => L-citrulline + H+ + Succinate | cytosol | - | - | -
HYPSUCORNS: putative succinylornthine synthesis (hypothetical reaction) | Ornithine + Succinate => H2O + N2-Succinyl-L-ornithine | cytosol | - | - | -
EHGLAT: L-Erythro-4-Hydroxyglutamate:2-Oxoglutarate Aminotransferase | 2-Oxoglutarate + erythro-4-hydroxy-L-glutamate(1-) => 4-hydroxy-2-oxoglutarate(2-) + L-glutamate(1-) | cytosol | 2.6.1.23 | g.545.peg.238 or g.545.peg.581 | -
DDPGA: 2-dehydro-3-deoxy-phosphogluconate aldolase | 4-hydroxy-2-oxoglutarate(2-) <=> glyoxylate + pyruvate | cytosol | 4.1.3.16, 4.1.3.42 | (g.545.peg.1404 and g.545.peg.1404) or g.545.peg.1404 | -
GLU5K: glutamate 5-kinase | ATP + L-glutamate(1-) => ADP + L-Glutamate 5-phosphate | cytosol | 2.7.2.11 | 262727.1.peg.237 | -
G5SDr: Glutamate-5-semialdehyde dehydrogenase, reversible | L-Glutamate 5-phosphate + H+ + NADPH <=> L-Glutamate 5-semialdehyde + NADP+ + phosphate | cytosol | - | 262727.1.peg.1092 | -
GGGABADr: gamma-glutamyl-gamma aminobutyric acid dehydrogenase | gamma-glutamyl-gamma-butyraldehyde + H2O + NADP+ <=> gamma-glutamyl-gamma aminobutyric acid + 2 H+ + NADPH | cytosol | 1.2.1.- | g.545.peg.483 or g.545.peg.1151 or g.545.peg.1415 | -
GGGABARr: Gamma-glutamyl-gamma aminobutyric acid dehydrogenase, NAD | gamma-glutamyl-gamma-butyraldehyde + H2O + NAD+ <=> gamma-glutamyl-gamma aminobutyric acid + 2 H+ + NADH | cytosol | - | g.545.peg.483 or g.545.peg.1151 or g.545.peg.1415 | -
MTAN: methylthioadenosine nucleosidase | 5-Methylthioadenosine + H2O => 5-Methylthio-D-ribose + Adenine | cytosol | 3.2.2.16, 3.2.2.9 | g.545.peg.174 and g.545.peg.174 | -
P5CRyr: L-ProlineNADP+ 5-oxidoreductase | NADP+ + L-proline <=> 1-Pyrroline-5-carboxylate + 2 H+ + NADPH | cytosol | - | 262727.1.peg.486 | -
PRO1x: L-ProlineNAD+ 5-Oxidoreductase | NAD+ + L-proline => 1-Pyrroline-5-carboxylate + 2 H+ + NADH | cytosol | 1.5.1.2, 1.5.99.8 | g.545.peg.46 | -
UREA: urease | H2O + 2 H+ + Urea => CO2 + 2 Ammonium | cytosol | 3.5.1.5 | (g.545.peg.1045 and g.545.peg.1103 and g.545.peg.1738) or (g.545.peg.1680 and g.545.peg.1573 and g.545.peg.1604 and g.545.peg.1430) | -